# Pentose and glucuronate interconversions - Methylomonas sp. UP202
KEGG pathway meup00040
Organism: Methylomonas sp. UP202 (Prokaryotes > Bacteria > other Gammaproteobacteria > Methylomonas)
The steps and any description are KEGG's general ones. This genome's genes are matched to them by orthology.
Only part of this genome's gene assignments is listed here.
Class: Metabolism > Carbohydrate metabolism

Reactions
- UDP-glucose <=> UDP-glucuronate. UDP-glucose + H2O + 2 NAD+ <=> UDP-glucuronate + 2 NADH + 2 H+ (R00286, EC 1.1.1.22). Catalysed by UDPglucose 6-dehydrogenase: QC632_23130.
- D-Glucose 1-phosphate => UDP-glucose. UTP + D-Glucose 1-phosphate <=> Diphosphate + UDP-glucose (R00289, EC 2.7.7.9). Catalysed by UTP--glucose-1-phosphate uridylyltransferase: galU (QC632_09145).
- D-Ribulose 5-phosphate <=> D-Xylulose 5-phosphate (R01529, EC 5.1.3.1). Catalysed by ribulose-phosphate 3-epimerase: rpe (QC632_14625).
